Taurine and hypotaurine metabolism in Escherichia coli FRIK1999
Subsystem of AGORA2 Escherichia coli FRIK1999, a genome-scale metabolic model of Escherichia coli FRIK1999, version 2.01. It holds 3 reactions and 7 genes.

1. 3-Sulfoalanine Carboxy-Lyase (LCYSTCBOXL), EC 4.1.1.15, 4.1.1.29
   L-cysteate(1-) + H+ -> CO2 + Taurine  (cytosol)
   Genes: WP_000978640.1 or WP_001295380.1

2. L-arginine:taurine amidinotransferase (TAUAT)
   L-arginine + Taurine <-> Ornithine + Taurocyamine  (cytosol)
   Genes: BF05_RS02160 or BF05_RS20025 or BF05_RS24770 or BF05_RS09515

3. Hypotaurine:NAD+ Oxidoreductase (r0381)
   H2O + Hypotaurine + NAD+ <-> H+ + NADH + Taurine  (cytosol)
   Genes: WP_000160811.1